Biosynthesis of cofactors - Cyanobacterium stanieri (part 1 of 2)
KEGG pathway csn01240
Organism: Cyanobacterium stanieri (Prokaryotes > Bacteria > Cyanobacteriota > Cyanobacterium)
The steps and any description are KEGG's general ones. This genome's genes are matched to them by orthology.
Class: Pathway map

[Heme biosynthesis, plants and bacteria, glutamate => heme (module M00121, complete in this genome)]
(1) L-Glutamate => L-Glutamyl-tRNA(Glu). tRNA(Glu) + L-Glutamate + ATP <=> L-Glutamyl-tRNA(Glu) + Diphosphate + AMP (R05578, EC 6.1.1.17). Catalysed by glutamyl-tRNA synthetase: Cyast_2284.
(2) L-Glutamyl-tRNA(Glu) => (S)-4-Amino-5-oxopentanoate. L-Glutamyl-tRNA(Glu) + NADPH + H+ <=> (S)-4-Amino-5-oxopentanoate + tRNA(Glu) + NADP+ (R04109, EC 1.2.1.70). Catalysed by glutamyl-tRNA reductase: Cyast_1204.
(3) (S)-4-Amino-5-oxopentanoate => 5-Aminolevulinate. 5-Aminolevulinate <=> (S)-4-Amino-5-oxopentanoate (R02272, EC 5.4.3.8). Catalysed by glutamate-1-semialdehyde 2,1-aminomutase: Cyast_0066.
(4) 5-Aminolevulinate => Porphobilinogen. 2 5-Aminolevulinate <=> Porphobilinogen + 2 H2O (R00036, EC 4.2.1.24). Catalysed by porphobilinogen synthase: Cyast_1560.
(5) Porphobilinogen => Hydroxymethylbilane. 4 Porphobilinogen + H2O <=> Hydroxymethylbilane + 4 Ammonia (R00084, EC 2.5.1.61). Catalysed by hydroxymethylbilane synthase: Cyast_1036.
(6) Hydroxymethylbilane => Uroporphyrinogen III. Hydroxymethylbilane <=> Uroporphyrinogen III + H2O (R03165, EC 4.2.1.75). Catalysed by uroporphyrinogen-III synthase: Cyast_2150.
(7) Uroporphyrinogen III => Coproporphyrinogen III. Uroporphyrinogen III <=> Coproporphyrinogen III + 4 CO2 (R03197, EC 4.1.1.37). Catalysed by uroporphyrinogen decarboxylase: Cyast_2146.
(8) Coproporphyrinogen III => Protoporphyrinogen IX. Coproporphyrinogen III + Oxygen <=> Protoporphyrinogen IX + 2 CO2 + 2 H2O (R03220, EC 1.3.3.3). Catalysed by coproporphyrinogen III oxidase: Cyast_0685, Cyast_2868.
(9) Protoporphyrinogen IX => Protoporphyrin. Protoporphyrinogen IX + 3 Acceptor <=> Protoporphyrin + 3 Reduced acceptor (R12605, EC 1.3.99.-). Catalysed by protoporphyrinogen IX oxidase: Cyast_1398.
(10) Protoporphyrin => Heme. Protoporphyrin + Fe2+ <=> Heme + 2 H+ (R00310, EC 4.98.1.1). Catalysed by protoporphyrin/coproporphyrin ferrochelatase: Cyast_0236, Cyast_2576.

[Pyrimidine ribonucleotide biosynthesis, UMP => UDP/UTP,CDP/CTP (module M00052, complete in this genome)]
(1) UMP <=> UDP. ATP + UMP <=> ADP + UDP (R00158, EC 2.7.4.22). Catalysed by uridylate kinase: Cyast_1501.
(2) UDP <=> UTP. ATP + UDP <=> ADP + UTP (R00156, EC 2.7.4.6). Catalysed by nucleoside-diphosphate kinase: Cyast_0530.
(3) UTP => CTP. ATP + UTP + Ammonia <=> ADP + Orthophosphate + CTP (R00571, EC 6.3.4.2). Catalysed by CTP synthase: Cyast_2220. Alternatively: ATP + UTP + L-Glutamine + H2O <=> ADP + Orthophosphate + CTP + L-Glutamate (R00573, EC 6.3.4.2). Catalysed by CTP synthase: Cyast_2220.
(4) CTP <=> CDP. ATP + CDP <=> ADP + CTP (R00570, EC 2.7.4.6). Catalysed by nucleoside-diphosphate kinase: Cyast_0530.

[NAD biosynthesis, aspartate => quinolinate => NAD (module M00115, complete in this genome)]
(1) L-Aspartate => Iminoaspartate. L-Aspartate + Oxygen <=> Iminoaspartate + Hydrogen peroxide (R00481, EC 1.4.3.16). Catalysed by L-aspartate oxidase: Cyast_1004.
(2) Iminoaspartate => Quinolinate. Quinolinate + 2 H2O + Orthophosphate <=> Iminoaspartate + Glycerone phosphate (R04292, EC 2.5.1.72). Catalysed by quinolinate synthase: Cyast_1695.
(3) Quinolinate => Nicotinate D-ribonucleotide. Nicotinate D-ribonucleotide + Diphosphate + CO2 <=> Quinolinate + 5-Phospho-alpha-D-ribose 1-diphosphate (R03348, EC 2.4.2.19). Catalysed by nicotinate-nucleotide pyrophosphorylase (carboxylating): Cyast_1448.
(4) Nicotinate D-ribonucleotide => Deamino-NAD+. ATP + Nicotinate D-ribonucleotide <=> Diphosphate + Deamino-NAD+ (R03005, EC 2.7.7.18). Catalysed by nicotinate-nucleotide adenylyltransferase: Cyast_0036.
(5) Deamino-NAD+ => NAD+. ATP + Deamino-NAD+ + L-Glutamine + H2O <=> AMP + Diphosphate + NAD+ + L-Glutamate (R00257, EC 6.3.5.1). Catalysed by NAD+ synthase (glutamine-hydrolysing): Cyast_1190.

[Coenzyme A biosynthesis, pantothenate => CoA (module M00120, complete in this genome)]
(1) Pantothenate => D-4'-Phosphopantothenate. ATP + Pantothenate <=> ADP + D-4'-Phosphopantothenate (R03018, EC 2.7.1.33). Catalysed by type III pantothenate kinase: Cyast_1092.
(2) D-4'-Phosphopantothenate => (R)-4'-Phosphopantothenoyl-L-cysteine. CTP + D-4'-Phosphopantothenate + L-Cysteine <=> CMP + Diphosphate + (R)-4'-Phosphopantothenoyl-L-cysteine (R04231, EC 6.3.2.5). Catalysed by phosphopantothenoylcysteine decarboxylase / phosphopantothenate---cysteine ligase: Cyast_1563.
(3) (R)-4'-Phosphopantothenoyl-L-cysteine => Pantetheine 4'-phosphate. (R)-4'-Phosphopantothenoyl-L-cysteine <=> Pantetheine 4'-phosphate + CO2 (R03269, EC 4.1.1.36). Catalysed by phosphopantothenoylcysteine decarboxylase / phosphopantothenate---cysteine ligase: Cyast_1563.
(4) Pantetheine 4'-phosphate => Dephospho-CoA. ATP + Pantetheine 4'-phosphate <=> Diphosphate + Dephospho-CoA (R03035, EC 2.7.7.3). Catalysed by pantetheine-phosphate adenylyltransferase: Cyast_1187.
(5) Dephospho-CoA => CoA. ATP + Dephospho-CoA <=> ADP + CoA (R00130, EC 2.7.1.24). Catalysed by dephospho-CoA kinase: Cyast_2885.

[Molybdenum cofactor biosynthesis, GTP => molybdenum cofactor (module M00880, complete in this genome)]
(1) GTP => (8S)-3',8-Cyclo-7,8-dihydroguanosine 5'-triphosphate. GTP + S-Adenosyl-L-methionine + Reduced acceptor <=> (8S)-3',8-Cyclo-7,8-dihydroguanosine 5'-triphosphate + 5'-Deoxyadenosine + L-Methionine + Acceptor (R09394, EC 4.1.99.22). Catalysed by GTP 3',8-cyclase: Cyast_2006.
(2) (8S)-3',8-Cyclo-7,8-dihydroguanosine 5'-triphosphate => Precursor Z. (8S)-3',8-Cyclo-7,8-dihydroguanosine 5'-triphosphate + H2O <=> Precursor Z + Diphosphate (R11372, EC 4.6.1.17). Catalysed by cyclic pyranopterin monophosphate synthase: Cyast_0293.
(3) Precursor Z => Molybdopterin. Precursor Z + 2 Thiocarboxy-[sulfur-carrier protein] <=> Molybdopterin + 2 Sulfur-carrier protein (R09395, EC 2.8.1.12). Catalysed by molybdopterin synthase catalytic subunit: Cyast_0538.
(4) Molybdopterin => Adenylated molybdopterin. ATP + Molybdopterin <=> Diphosphate + Adenylated molybdopterin (R09726, EC 2.7.7.75). Catalysed by molybdopterin adenylyltransferase: Cyast_0806.
(5) Adenylated molybdopterin => Molybdoenzyme molybdenum cofactor. Adenylated molybdopterin + Molybdate <=> Molybdoenzyme molybdenum cofactor + AMP + H2O (R09735, EC 2.10.1.1). Catalysed by molybdopterin molybdotransferase: Cyast_0859.

[Biotin biosynthesis, BioU pathway, pimeloyl-ACP/CoA => biotin (module M00950, complete in this genome)]
(1) Pimeloyl-[acyl-carrier protein] => 8-Amino-7-oxononanoate. Pimeloyl-[acyl-carrier protein] + L-Alanine <=> 8-Amino-7-oxononanoate + Acyl-carrier protein + CO2 (R10124, EC 2.3.1.47). Catalysed by 8-amino-7-oxononanoate synthase: Cyast_2666.
(2) New starting compound: Pimeloyl-CoA => 8-Amino-7-oxononanoate. Pimeloyl-CoA + L-Alanine <=> 8-Amino-7-oxononanoate + CoA + CO2 (R03210, EC 2.3.1.47). Catalysed by 8-amino-7-oxononanoate synthase: Cyast_2666.
(3) 8-Amino-7-oxononanoate => 8-Amino-7-(carboxyamino)nonanoate. 8-Amino-7-oxononanoate + Protein lysine + CO2 <=> 8-Amino-7-(carboxyamino)nonanoate + [Protein]-(S)-2-amino-6-oxohexanoate (R12935, EC 2.6.1.121). Catalysed by 8-amino-7-oxononanoate carboxylating dehydrogenase: Cyast_1436.
(4) 8-Amino-7-(carboxyamino)nonanoate => Dethiobiotin. 8-Amino-7-(carboxyamino)nonanoate + ATP <=> Dethiobiotin + ADP + Orthophosphate (R12934, EC 6.3.3.3). Catalysed by dethiobiotin synthetase: Cyast_0856.
(5) Dethiobiotin => Biotin. Dethiobiotin + Sulfur donor + 2 S-Adenosyl-L-methionine + 2 e- + 2 H+ <=> Biotin + 2 L-Methionine + 2 5'-Deoxyadenosine (R01078, EC 2.8.1.6). Catalysed by biotin synthase: Cyast_1943.

[Adenine ribonucleotide biosynthesis, IMP => ADP,ATP (module M00049, complete in this genome)]
(1) IMP => N6-(1,2-Dicarboxyethyl)-AMP. GTP + IMP + L-Aspartate <=> GDP + Orthophosphate + N6-(1,2-Dicarboxyethyl)-AMP (R01135, EC 6.3.4.4). Catalysed by adenylosuccinate synthase: Cyast_0473.
(2) N6-(1,2-Dicarboxyethyl)-AMP => AMP. N6-(1,2-Dicarboxyethyl)-AMP <=> Fumarate + AMP (R01083, EC 4.3.2.2). Catalysed by adenylosuccinate lyase: Cyast_1112.
(3) AMP => ADP. ATP + AMP <=> 2 ADP (R00127, EC 2.7.4.3). Catalysed by adenylate kinase: Cyast_2178.
(4) ADP => ATP. ATP + NDP <=> ADP + Nucleoside triphosphate (R00331, EC 2.7.4.6). Catalysed by nucleoside-diphosphate kinase: Cyast_0530.

[Lipoic acid biosynthesis, plants and bacteria, octanoyl-ACP => dihydrolipoyl-E2/H (module M00881, complete in this genome)]
(1) Octanoyl-[acp] => [Lipoyl-carrier protein E2]-N6-octanoyl-L-lysine. Octanoyl-[acp] + Lipoyl-carrier protein E2 <=> [Lipoyl-carrier protein E2]-N6-octanoyl-L-lysine + Acyl-carrier protein (R12427, EC 2.3.1.181). Catalysed by lipoyl(octanoyl) transferase: Cyast_2790.
(2) [Lipoyl-carrier protein E2]-N6-octanoyl-L-lysine => Enzyme N6-(dihydrolipoyl)lysine. [Lipoyl-carrier protein E2]-N6-octanoyl-L-lysine + [Fe-S] cluster scaffold protein carrying a [4Fe-4S]2+ cluster + 2 S-Adenosyl-L-methionine + 2 Reduced [2Fe-2S] ferredoxin + 8 H+ <=> Enzyme N6-(dihydrolipoyl)lysine + [Fe-S] cluster scaffold protein + 2 Hydrogen sulfide + 4 Fe2+ + 2 L-Methionine + 2 5'-Deoxyadenosine + 2 Oxidized [2Fe-2S] ferredoxin (R12423, EC 2.8.1.8). Catalysed by lipoyl synthase: Cyast_0814, Cyast_2315.
(3) From the substrate of step 1: Octanoyl-[acp] => [Glycine cleavage system H]-N6-octanoyl-L-lysine. Octanoyl-[acp] + Glycine cleavage system H <=> [Glycine cleavage system H]-N6-octanoyl-L-lysine + Acyl-carrier protein (R12428, EC 2.3.1.181). Catalysed by lipoyl(octanoyl) transferase: Cyast_2790.
(4) [Glycine cleavage system H]-N6-octanoyl-L-lysine => Dihydrolipoylprotein. [Glycine cleavage system H]-N6-octanoyl-L-lysine + [Fe-S] cluster scaffold protein carrying a [4Fe-4S]2+ cluster + 2 S-Adenosyl-L-methionine + 2 Reduced [2Fe-2S] ferredoxin + 8 H+ <=> Dihydrolipoylprotein + [Fe-S] cluster scaffold protein + 2 Hydrogen sulfide + 4 Fe2+ + 2 L-Methionine + 2 5'-Deoxyadenosine + 2 Oxidized [2Fe-2S] ferredoxin (R12424, EC 2.8.1.8). Catalysed by lipoyl synthase: Cyast_0814, Cyast_2315.

[Cobalamin biosynthesis, anaerobic, uroporphyrinogen III => sirohydrochlorin => cobyrinate a,c-diamide (module M00924, partly present)]
(1) Uroporphyrinogen III => Precorrin 2. 2 S-Adenosyl-L-methionine + Uroporphyrinogen III <=> 2 S-Adenosyl-L-homocysteine + Precorrin 2 (R03194, EC 2.1.1.107). Catalysed by uroporphyrin-III C-methyltransferase: Cyast_1805, Cyast_2761.
(2) Precorrin 2 => Sirohydrochlorin. Reaction R03947. No gene is listed for this step.
(3) Sirohydrochlorin => Cobalt-sirohydrochlorin. Sirohydrochlorin + Cobalt ion <=> Cobalt-sirohydrochlorin + 2 H+ (R05807, EC 4.99.1.3). Catalysed by sirohydrochlorin cobaltochelatase: Cyast_0139, Cyast_1963.
(4) Cobalt-sirohydrochlorin => Cobalt-factor III. Cobalt-sirohydrochlorin + S-Adenosyl-L-methionine <=> Cobalt-factor III + S-Adenosyl-L-homocysteine (R05808, EC 2.1.1.151). Catalysed by precorrin-2/cobalt-factor-2 C20-methyltransferase: Cyast_1292.
(5) Cobalt-factor III => Cobalt-precorrin 4. S-Adenosyl-L-methionine + Cobalt-factor III + Reduced acceptor <=> S-Adenosyl-L-homocysteine + Cobalt-precorrin 4 + Acceptor (R11580, EC 2.1.1.272). Catalysed by cobalt-precorrin 5A hydrolase / cobalt-factor III methyltransferase / precorrin-3B C17-methyltransferase: Cyast_1997.
(6) Cobalt-precorrin 4 => Cobalt-precorrin 5A. Cobalt-precorrin 4 + S-Adenosyl-L-methionine <=> Cobalt-precorrin 5A + S-Adenosyl-L-homocysteine (R05810, EC 2.1.1.271). Catalysed by precorrin-4/cobalt-precorrin-4 C11-methyltransferase: Cyast_2709.
(7) Cobalt-precorrin 5A => Cobalt-precorrin 5B. Cobalt-precorrin 5A + H2O <=> Cobalt-precorrin 5B + Acetaldehyde (R07772, EC 3.7.1.12). Catalysed by cobalt-precorrin 5A hydrolase / cobalt-factor III methyltransferase / precorrin-3B C17-methyltransferase: Cyast_1997.
(8) Cobalt-precorrin 5B => Cobalt-precorrin 6. Cobalt-precorrin 5B + S-Adenosyl-L-methionine <=> Cobalt-precorrin 6 + S-Adenosyl-L-homocysteine (R07773, EC 2.1.1.195). Catalysed by cobalt-precorrin-5B (C1)-methyltransferase: Cyast_1326.
(9) Cobalt-precorrin 6 => Cobalt-dihydro-precorrin 6. Cobalt-precorrin 6 + NADH + H+ <=> Cobalt-dihydro-precorrin 6 + NAD+ (R05812, EC 1.3.1.106). Catalysed by precorrin-6A/cobalt-precorrin-6A reductase: Cyast_2577.
(10) Cobalt-dihydro-precorrin 6 => Cobalt-precorrin 7. Cobalt-dihydro-precorrin 6 + S-Adenosyl-L-methionine <=> Cobalt-precorrin 7 + S-Adenosyl-L-homocysteine + CO2 (R07774, EC 2.1.1.196). Catalysed by precorrin-6B C5,15-methyltransferase / cobalt-precorrin-6B C5,C15-methyltransferase: Cyast_2565; cobalt-precorrin-6B (C15)-methyltransferase: Cyast_0599.
(11) Cobalt-precorrin 7 => Cobalt-precorrin 8. Cobalt-precorrin 7 + S-Adenosyl-L-methionine <=> Cobalt-precorrin 8 + S-Adenosyl-L-homocysteine (R07775, EC 2.1.1.289). Catalysed by precorrin-6B C5,15-methyltransferase / cobalt-precorrin-6B C5,C15-methyltransferase: Cyast_2565.
(12) Cobalt-precorrin 8 <=> Cobyrinate (R05814, EC 5.4.99.60). Catalysed by precorrin-8X/cobalt-precorrin-8 methylmutase: Cyast_1734.
(13) Cobyrinate => Cob(II)yrinate a,c diamide. Cobyrinate + 2 L-Glutamine + 2 ATP + 2 H2O <=> Cob(II)yrinate a,c diamide + 2 L-Glutamate + 2 ADP + 2 Orthophosphate (R05815, EC 6.3.5.11). Catalysed by cobyrinic acid a,c-diamide synthase: Cyast_2283.

[Phylloquinone biosynthesis, chorismate (+ phytyl-PP) => phylloquinol (module M00932, partly present)]
(1) Chorismate <=> Isochorismate (R01717, EC 5.4.4.2). Catalysed by menaquinone-specific isochorismate synthase: Cyast_2264.
(2) Isochorismate => 2-Succinyl-5-enolpyruvyl-6-hydroxy-3-cyclohexene-1-carboxylate. Isochorismate + 2-Oxoglutarate <=> 2-Succinyl-5-enolpyruvyl-6-hydroxy-3-cyclohexene-1-carboxylate + CO2 (R08165, EC 2.2.1.9). Catalysed by 2-succinyl-5-enolpyruvyl-6-hydroxy-3-cyclohexene-1-carboxylate synthase: Cyast_1909.
(3) 2-Succinyl-5-enolpyruvyl-6-hydroxy-3-cyclohexene-1-carboxylate => (1R,6R)-6-Hydroxy-2-succinylcyclohexa-2,4-diene-1-carboxylate. Reaction R08166. No gene is listed for this step.
(4) (1R,6R)-6-Hydroxy-2-succinylcyclohexa-2,4-diene-1-carboxylate => 2-Succinylbenzoate. 2-Succinylbenzoate + H2O <=> (1R,6R)-6-Hydroxy-2-succinylcyclohexa-2,4-diene-1-carboxylate (R04031, EC 4.2.1.113). Catalysed by o-succinylbenzoate synthase: Cyast_1061.
(5) 2-Succinylbenzoate => 2-Succinylbenzoyl-CoA. ATP + 2-Succinylbenzoate + CoA <=> AMP + Diphosphate + 2-Succinylbenzoyl-CoA (R04030, EC 6.2.1.26). Catalysed by o-succinylbenzoate---CoA ligase: Cyast_2102.
(6) 2-Succinylbenzoyl-CoA => 1,4-Dihydroxy-2-naphthoyl-CoA. 2-Succinylbenzoyl-CoA <=> 1,4-Dihydroxy-2-naphthoyl-CoA + H2O (R07263, EC 4.1.3.36). Catalysed by naphthoate synthase: Cyast_1354.
(7) 1,4-Dihydroxy-2-naphthoyl-CoA => 1,4-Dihydroxy-2-naphthoate. 1,4-Dihydroxy-2-naphthoyl-CoA + H2O <=> 1,4-Dihydroxy-2-naphthoate + CoA (R07262, EC 3.1.2.28). Catalysed by 1,4-dihydroxy-2-naphthoyl-CoA hydrolase: Cyast_1010.
(8) 1,4-Dihydroxy-2-naphthoate => 2-Carboxy-1,4-naphthoquinone. Reaction R12254. No gene is listed for this step.
(9) 2-Carboxy-1,4-naphthoquinone + Phytyl diphosphate => 2-Phytyl-1,4-naphthoquinone. Phytyl diphosphate + 2-Carboxy-1,4-naphthoquinone <=> 2-Phytyl-1,4-naphthoquinone + Diphosphate + CO2 (R12255, EC 2.5.1.130). Catalysed by 2-carboxy-1,4-naphthoquinone phytyltransferase: Cyast_2263.
(10) 2-Phytyl-1,4-naphthoquinone => Demethylphylloquinol. 2-Phytyl-1,4-naphthoquinone + NADPH + H+ <=> Demethylphylloquinol + NADP+ (R11061, EC 1.6.5.12). Catalysed by demethylphylloquinone reductase: Cyast_0025.
(11) Demethylphylloquinol => Phylloquinol. Demethylphylloquinol + S-Adenosyl-L-methionine <=> Phylloquinol + S-Adenosyl-L-homocysteine (R04994, EC 2.1.1.329). Catalysed by demethylphylloquinol methyltransferase: Cyast_2552.

[Cobalamin biosynthesis, aerobic, uroporphyrinogen III => precorrin 2 => cobyrinate a,c-diamide (module M00925, partly present)]
(1) Uroporphyrinogen III => Precorrin 2. Reaction R03194 (Cyast_1805, Cyast_2761), as in step 1 of module M00924.
(2) Precorrin 2 => Precorrin 3A. S-Adenosyl-L-methionine + Precorrin 2 <=> S-Adenosyl-L-homocysteine + Precorrin 3A + H+ (R03948, EC 2.1.1.130). Catalysed by precorrin-2/cobalt-factor-2 C20-methyltransferase: Cyast_1292.
(3) Precorrin 3A => Precorrin 3B. Reaction R05217. No gene is listed for this step.
(4) Precorrin 3B => Precorrin 4. S-Adenosyl-L-methionine + Precorrin 3B <=> S-Adenosyl-L-homocysteine + Precorrin 4 (R05180, EC 2.1.1.131). Catalysed by cobalt-precorrin 5A hydrolase / cobalt-factor III methyltransferase / precorrin-3B C17-methyltransferase: Cyast_1997.
(5) Precorrin 4 => Precorrin 5. S-Adenosyl-L-methionine + Precorrin 4 <=> S-Adenosyl-L-homocysteine + Precorrin 5 (R05181, EC 2.1.1.133). Catalysed by precorrin-4/cobalt-precorrin-4 C11-methyltransferase: Cyast_2709.
(6) Precorrin 5 => Precorrin 6X. Reaction R05219. No gene is listed for this step.
(7) Precorrin 6X => Precorrin 6Y. Precorrin 6Y + NADP+ <=> Precorrin 6X + NADPH + H+ (R05150, EC 1.3.1.54). Catalysed by precorrin-6A/cobalt-precorrin-6A reductase: Cyast_2577.
(8) Precorrin 6Y => Precorrin 8X. 2 S-Adenosyl-L-methionine + Precorrin 6Y <=> 2 S-Adenosyl-L-homocysteine + Precorrin 8X + CO2 (R05149, EC 2.1.1.132). Catalysed by precorrin-6B C5,15-methyltransferase / cobalt-precorrin-6B C5,C15-methyltransferase: Cyast_2565.
(9) Precorrin 8X <=> Hydrogenobyrinate (R05177, EC 5.4.99.61). Catalysed by precorrin-8X/cobalt-precorrin-8 methylmutase: Cyast_1734.
(10) Hydrogenobyrinate => Hydrogenobyrinate a,c diamide. Hydrogenobyrinate + 2 L-Glutamine + 2 ATP + 2 H2O <=> Hydrogenobyrinate a,c diamide + 2 Orthophosphate + 2 L-Glutamate + 2 ADP (R05224, EC 6.3.5.9). Catalysed by cobyrinic acid a,c-diamide synthase: Cyast_2283.
(11) Hydrogenobyrinate a,c diamide => Cob(II)yrinate a,c diamide. Hydrogenobyrinate a,c diamide + Cobalt ion + ATP + H2O <=> Cob(II)yrinate a,c diamide + Orthophosphate + ADP + H+ (R05227, EC 6.6.1.2). Catalysed by cobaltochelatase CobN: Cyast_1235.

[Riboflavin biosynthesis, plants and bacteria, GTP => riboflavin/FMN/FAD (module M00125, partly present)]
(1) GTP => 2,5-Diamino-6-(5-phospho-D-ribosylamino)pyrimidin-4(3H)-one. GTP + 4 H2O <=> Formate + 2,5-Diamino-6-(5-phospho-D-ribosylamino)pyrimidin-4(3H)-one + 2 Orthophosphate (R00425, EC 3.5.4.25). Catalysed by 3,4-dihydroxy 2-butanone 4-phosphate synthase / GTP cyclohydrolase II: Cyast_1415.
(2) 2,5-Diamino-6-(5-phospho-D-ribosylamino)pyrimidin-4(3H)-one => 5-Amino-6-(5'-phosphoribosylamino)uracil. 2,5-Diamino-6-(5-phospho-D-ribosylamino)pyrimidin-4(3H)-one + H2O <=> 5-Amino-6-(5'-phosphoribosylamino)uracil + Ammonia (R03459, EC 3.5.4.26). Catalysed by diaminohydroxyphosphoribosylaminopyrimidine deaminase / 5-amino-6-(5-phosphoribosylamino)uracil reductase: Cyast_0214.
(3) 5-Amino-6-(5'-phosphoribosylamino)uracil => 5-Amino-6-(5'-phospho-D-ribitylamino)uracil. 5-Amino-6-(5'-phospho-D-ribitylamino)uracil + NADP+ <=> 5-Amino-6-(5'-phosphoribosylamino)uracil + NADPH + H+ (R03458, EC 1.1.1.193). Catalysed by diaminohydroxyphosphoribosylaminopyrimidine deaminase / 5-amino-6-(5-phosphoribosylamino)uracil reductase: Cyast_0214.
(4) 5-Amino-6-(5'-phospho-D-ribitylamino)uracil => 5-Amino-6-(1-D-ribitylamino)uracil. Reaction R07280. No gene is listed for this step.
(5) New starting compound: D-Ribulose 5-phosphate => L-3,4-Dihydroxybutan-2-one 4-phosphate. D-Ribulose 5-phosphate <=> L-3,4-Dihydroxybutan-2-one 4-phosphate + Formate (R07281, EC 4.1.99.12). Catalysed by 3,4-dihydroxy 2-butanone 4-phosphate synthase / GTP cyclohydrolase II: Cyast_1415.
(6) 5-Amino-6-(1-D-ribitylamino)uracil + L-3,4-Dihydroxybutan-2-one 4-phosphate => 6,7-Dimethyl-8-(D-ribityl)lumazine. 5-Amino-6-(1-D-ribitylamino)uracil + L-3,4-Dihydroxybutan-2-one 4-phosphate <=> 6,7-Dimethyl-8-(D-ribityl)lumazine + 2 H2O + Orthophosphate (R04457, EC 2.5.1.78). Catalysed by 6,7-dimethyl-8-ribityllumazine synthase: Cyast_2257.
(7) 6,7-Dimethyl-8-(D-ribityl)lumazine => Riboflavin. 2 6,7-Dimethyl-8-(D-ribityl)lumazine <=> Riboflavin + 5-Amino-6-(1-D-ribitylamino)uracil (R00066, EC 2.5.1.9). Catalysed by riboflavin synthase: Cyast_0049.
(8) Riboflavin => FMN. ATP + Riboflavin <=> ADP + FMN (R00549, EC 2.7.1.26). Catalysed by riboflavin kinase / FMN adenylyltransferase: Cyast_0966.
